Butanoate metabolism - Pseudomonas aeruginosa NCGM2.S1
KEGG pathway pnc00650
Organism: Pseudomonas aeruginosa NCGM2.S1 (Prokaryotes > Bacteria > other Gammaproteobacteria > Pseudomonas)
Genes are placed on KEGG's reference pathway by orthology. The organism may not use every step.
Class: Metabolism > Carbohydrate metabolism

Ketone body biosynthesis, acetyl-CoA => acetoacetate/3-hydroxybutyrate/acetone (module M00088, partly present)
1. Acetyl-CoA <=> Acetoacetyl-CoA. 2 Acetyl-CoA <=> CoA + Acetoacetyl-CoA (R00238, EC 2.3.1.9). Catalysed by acetyl-CoA C-acetyltransferase: yfcY (NCGM2_0747), NCGM2_2636, atoB (NCGM2_2975), NCGM2_3561, NCGM2_5119.
2. Acetoacetyl-CoA + Acetyl-CoA => (S)-3-Hydroxy-3-methylglutaryl-CoA. Reaction R01978. No gene is listed for this step.
3. (S)-3-Hydroxy-3-methylglutaryl-CoA => Acetoacetate + Acetyl-CoA. (S)-3-Hydroxy-3-methylglutaryl-CoA <=> Acetyl-CoA + Acetoacetate (R01360, EC 4.1.3.4). Catalysed by hydroxymethylglutaryl-CoA lyase: gnyL (NCGM2_2985).
4. Acetoacetate <=> (R)-3-Hydroxybutanoate. (R)-3-Hydroxybutanoate + NAD+ <=> Acetoacetate + NADH + H+ (R01361, EC 1.1.1.30). Catalysed by 3-hydroxybutyrate dehydrogenase: bdhA (NCGM2_2977).
5. From the product of step 3: Acetoacetate => Acetone. Reaction R01366. No gene is listed for this step.

Further reactions
* 4-Aminobutanoate <=> Succinate semialdehyde. 4-Aminobutanoate + 2-Oxoglutarate <=> Succinate semialdehyde + L-Glutamate (R01648, EC 2.6.1.19). Catalysed by 5-aminovalerate/4-aminobutyrate aminotransferase: gabT (NCGM2_0347).
* Succinate semialdehyde => Succinate. Succinate semialdehyde + NAD+ + H2O <=> Succinate + NADH + H+ (R00713, EC 1.2.1.16). Catalysed by succinate-semialdehyde dehydrogenase / glutarate-semialdehyde dehydrogenase: gabD (NCGM2_0348).
* Succinate semialdehyde => Succinate. Succinate semialdehyde + NADP+ + H2O <=> Succinate + NADPH + H+ (R00714, EC 1.2.1.16, 1.2.1.79). Catalysed by succinate-semialdehyde dehydrogenase / glutarate-semialdehyde dehydrogenase: gabD.
* Acetoacetate <=> Acetoacetyl-CoA. Succinyl-CoA + Acetoacetate <=> Succinate + Acetoacetyl-CoA (R00410, EC 2.8.3.5). Catalysed by 3-oxoacid CoA-transferase subunit A: scoA (NCGM2_2973); 3-oxoacid CoA-transferase subunit B: scoB (NCGM2_2974).
* Acetoacetate => Acetoacetyl-CoA. ATP + Acetoacetate + CoA <=> AMP + Diphosphate + Acetoacetyl-CoA (R01357, EC 6.2.1.16). Catalysed by acetoacetyl-CoA synthetase: acsA (NCGM2_2971).
* Succinate <=> Fumarate. Quinone + Succinate <=> Hydroquinone + Fumarate (R02164, EC 1.3.5.1). Catalysed by succinate dehydrogenase flavoprotein subunit: sdhA (NCGM2_2474); succinate dehydrogenase iron-sulfur subunit: sdhB (NCGM2_2475); succinate dehydrogenase cytochrome b subunit: sdhC (NCGM2_2472); succinate dehydrogenase membrane anchor subunit: sdhD (NCGM2_2473).
* Pyruvate => (S)-2-Acetolactate. (S)-2-Acetolactate + CO2 <=> 2 Pyruvate (R00226, EC 2.2.1.6). Catalysed by acetolactate synthase I/II/III large subunit: ilvI (NCGM2_0883), ilvG (NCGM2_2299), ilvG (NCGM2_3011), NCGM2_5383; acetolactate synthase I/III small subunit: ilvH (NCGM2_0884).
* (R)-Acetoin <=> (R,R)-Butane-2,3-diol. (R,R)-Butane-2,3-diol + NAD+ <=> (R)-Acetoin + NADH + H+ (R02946, EC 1.1.1.4). Catalysed by (R,R)-butanediol dehydrogenase / meso-butanediol dehydrogenase / diacetyl reductase: ydjL (NCGM2_5301), adh (NCGM2_5356); meso-butanediol dehydrogenase / (S,S)-butanediol dehydrogenase / diacetyl reductase: NCGM2_5351.
* Diacetyl => (R)-Acetoin. (R)-Acetoin + NAD+ <=> Diacetyl + NADH + H+ (R02855, EC 1.1.1.303). Catalysed by (R,R)-butanediol dehydrogenase / meso-butanediol dehydrogenase / diacetyl reductase: ydjL, adh; meso-butanediol dehydrogenase / (S,S)-butanediol dehydrogenase / diacetyl reductase: NCGM2_5351.
* Diacetyl => (S)-Acetoin. Diacetyl + NADH + H+ <=> (S)-Acetoin + NAD+ (R09078, EC 1.1.1.304). Catalysed by meso-butanediol dehydrogenase / (S,S)-butanediol dehydrogenase / diacetyl reductase: NCGM2_5351.
* (S)-Acetoin <=> (S,S)-Butane-2,3-diol. (S,S)-Butane-2,3-diol + NAD+ <=> (S)-Acetoin + NADH + H+ (R03707, EC 1.1.1.76). Catalysed by meso-butanediol dehydrogenase / (S,S)-butanediol dehydrogenase / diacetyl reductase: NCGM2_5351.
* Butanoyl-CoA => Crotonoyl-CoA. Butanoyl-CoA + FAD <=> FADH2 + Crotonoyl-CoA (R01175, EC 1.3.8.1). Catalysed by butyryl-CoA dehydrogenase: acdA (NCGM2_3560).
* Crotonoyl-CoA => Butanoyl-CoA. Butanoyl-CoA + NAD+ <=> Crotonoyl-CoA + NADH + H+ (R01171, EC 1.3.1.44). Catalysed by enoyl-[acyl-carrier protein] reductase / trans-2-enoyl-CoA reductase (NAD+): NCGM2_4062.
* Crotonoyl-CoA <=> (S)-3-Hydroxybutanoyl-CoA. (S)-3-Hydroxybutanoyl-CoA <=> Crotonoyl-CoA + H2O (R03026, EC 4.2.1.17). Catalysed by enoyl-CoA hydratase: NCGM2_2520, fadB (NCGM2_4721); 3-hydroxyacyl-CoA dehydrogenase / enoyl-CoA hydratase / 3-hydroxybutyryl-CoA epimerase: fadB (NCGM2_2637); 3-hydroxyacyl-CoA dehydrogenase / enoyl-CoA hydratase / 3-hydroxybutyryl-CoA epimerase / enoyl-CoA isomerase: fadB (NCGM2_4129).
* (S)-3-Hydroxybutanoyl-CoA <=> Acetoacetyl-CoA. (S)-3-Hydroxybutanoyl-CoA + NAD+ <=> Acetoacetyl-CoA + NADH + H+ (R01975, EC 1.1.1.35). Catalysed by 3-hydroxyacyl-CoA dehydrogenase / enoyl-CoA hydratase / 3-hydroxybutyryl-CoA epimerase: fadB; 3-hydroxyacyl-CoA dehydrogenase / enoyl-CoA hydratase / 3-hydroxybutyryl-CoA epimerase / enoyl-CoA isomerase: fadB.
* (S)-3-Hydroxybutanoyl-CoA <=> Acetoacetyl-CoA. (S)-3-Hydroxybutanoyl-CoA + NADP+ <=> Acetoacetyl-CoA + NADPH + H+ (R01976, EC 1.1.1.157). Catalysed by 3-hydroxybutyryl-CoA dehydrogenase: paaH (NCGM2_2519), paaH (NCGM2_4720).
* (S)-3-Hydroxybutanoyl-CoA <=> (R)-3-Hydroxybutanoyl-CoA (R03276, EC 5.1.2.3). Catalysed by 3-hydroxyacyl-CoA dehydrogenase / enoyl-CoA hydratase / 3-hydroxybutyryl-CoA epimerase: fadB; 3-hydroxyacyl-CoA dehydrogenase / enoyl-CoA hydratase / 3-hydroxybutyryl-CoA epimerase / enoyl-CoA isomerase: fadB.
* (R)-3-Hydroxybutanoyl-CoA <=> Crotonoyl-CoA. (R)-3-Hydroxybutanoyl-CoA <=> Crotonoyl-CoA + H2O (R03027, EC 4.2.1.55). Catalysed by 3-hydroxybutyryl-CoA dehydratase: phaJ1 (NCGM2_4430).
* (R)-3-Hydroxybutanoyl-CoA <=> Poly-beta-hydroxybutyrate. n (R)-3-Hydroxybutanoyl-CoA <=> Poly-beta-hydroxybutyrate + n CoA (R04254, EC 2.3.1.304). Catalysed by poly[(R)-3-hydroxyalkanoate] polymerase subunit PhaC: phaC2 (NCGM2_0453), phaC1 (NCGM2_0455).
* 2-Hydroxyglutarate <=> 2-Hydroxyglutaryl-CoA. Acetyl-CoA + 2-Hydroxyglutarate <=> Acetate + 2-Hydroxyglutaryl-CoA (R04000, EC 2.8.3.12). Catalysed by glutaconate CoA-transferase, subunit A: catI (NCGM2_0232); glutaconate CoA-transferase, subunit B: pcaJ (NCGM2_0233).
* Succinyl-CoA <=> Succinate. Succinyl-CoA + Acetate <=> Acetyl-CoA + Succinate (R10343, EC 2.8.3.18). Catalysed by succinyl-CoA:acetate CoA-transferase: psecoA (NCGM2_6222).
* meso-2,3-Butanediol <=> (S)-Acetoin. meso-2,3-Butanediol + NAD+ <=> (S)-Acetoin + NADH + H+ (R10504, EC 1.1.1.-). Catalysed by (R,R)-butanediol dehydrogenase / meso-butanediol dehydrogenase / diacetyl reductase: ydjL, adh.
* meso-2,3-Butanediol <=> (R)-Acetoin. meso-2,3-Butanediol + NAD+ <=> (R)-Acetoin + NADH + H+ (R10505, EC 1.1.1.-). Catalysed by meso-butanediol dehydrogenase / (S,S)-butanediol dehydrogenase / diacetyl reductase: NCGM2_5351.
